Exchange/demand reaction in an organism or community that the file does not name
Subsystem of iSFV_1184 (pascalaldo/bigg_models_data), a genome-scale metabolic model of an organism or community that the file does not name. It holds 173 reactions.
The model file names no subsystems; reactions are grouped by the subsystem or pathway that their identifiers have in BiGG, VMH, KEGG or MetaCyc, so a group may be only a fragment of its pathway.

Boundary reactions, cytosol, leaves the system: 5'-deoxyribose; S-Adenosyl-4-methylthio-2-oxobutanoate.
Boundary reactions, extracellular space, leaves the system: 1,5-Diaminopentane; 2-Dehydro-3-deoxy-D-gluconate; 4-Aminobutanoate; 4-Hydroxyphenylacetaldehyde; Acetate; Acetoacetate; Acetaldehyde; N-Acetyl-D-galactosamine; N-Acetyl-D-glucosamine; N-Acetyl-D-mannosamine; N-Acetylneuraminate; Adenine; Adenosine; Adenosylcobalamin; 2-Oxoglutarate; D-Alanyl-D-alanine; Allantoin; AMP; Arbutin; arsenite; Biotin; Butyrate (n-C4:0); butanesulfonate; Cobinamide; Cadmium; Cys-Gly; Choline; N,N'-diacetylchitobiose; Citrate; CMP; L-Carnitine; Cytosine; Cyanate; Cytidine; Deoxycytidine; Dodecanoate (n-C12:0); Deoxyguanosine; Deoxyinosine; Dimethyl sulfide; Dimethyl sulfoxide; Dopamine; dTMP; Deoxyuridine; Ethanolamine; ethanesulfonate; Ethanol; Formaldehyde; Ferrichrome; Formate; D-Fructose; D-Fructuronate; Fumarate; D-Glucose 6-phosphate; D-Galactose; Galactitol; D-Galacturonate; D-Glucosamine; gamma-butyrobetaine; D-Gluconate; D-Glucarate; D-Glucuronate; Glycine; Glycine betaine; Glycerol; Glycerol 3-phosphate; Glycolate; Guanosine; Oxidized glutathione; Reduced glutathione; GTP; Guanine; H2; Hydrogen peroxide; Hydrogen sulfide; Hexadecanoate (n-C16:0); Hg2+; Hypoxanthine; Indole; myo-Inositol; Inosine; Isethionic acid; Lactose; Maltose; Maltohexaose; Maltotriose; D-Mannose; D-Mannose 6-phosphate; Melibiose; Methanol; D-Mannitol; methanesulfonate; Nitrous oxide; NMN; Nitric oxide; Nitrite; Nitrate; octadecanoate (n-C18:0); octadecenoate (n-C18:1); Ornithine; Orotate; Phenethylamine; Protoheme; Propionate (n-C3:0); Propanal; Phenylpropanoate; Phosphonate; Putrescine; Pyridoxamine; Pyridoxal; Pyridoxine; Pyruvate; L-Rhamnose; Shikimate; Sulfite; Spermidine; Succinate; Sucrose; sulfoacetate; Taurine; Thiamin; Thymine; Thymidine; trimethylamine; Trimethylamine N-oxide; Trehalose; Thiosulfate; tetradecanoate (n-C14:0); Tyramine; Uracil; Urea; Uridine; Xanthine; Xanthosine; 4-Hydroxyphenylacetate; 4-Aminobenzoate; cis-Aconitate; Tetrathionate; Oxaloacetate; 2-Deoxy-D-ribose; Diacetyl; cellobiose; (R,R)-2,3-Butanediol; Benzoate; 1,3-Propanediol; Phenylacetic acid; Salicin; D Galactosamine; Raffinose.
Boundary reactions, extracellular space, both ways: Calcium; Cob(I)alamin; Chloride; CO2; Co2+; Cu2+; Fe2+; Fe3+; H+; H2O; potassium; magnesium; Mn2+; Molybdate; Sodium; Nicotinate; Ammonium; nickel; O2; Phosphate; Selenate; Sulfate; Zinc.